Starch and Sucrose Metabolism in an organism or community that the file does not name
Subsystem of new_model_v3 (LewisLabUCSD/celegans_reconciliation), a genome-scale metabolic model of an organism or community that the file does not name. It holds 17 reactions and 8 genes.

- Phosphate + glycogen → D-Glucose 1-phosphate + limit dextrin in the mitochondrion. glycogen phosphorylase (EC 2.4.1.1), encoded by T22F3.3. proteins: MONOMER909-1650
- H2O + maltotriose ⇌ alpha-D-Glucose + Maltose in the cytosol. RXN0_5183_c (EC 3.2.1.20), encoded by (R05F9.12) or (D2096.3). proteins: R05F9.12, D2096.3
- Maltose + maltotriose ⇌ D-Glucose + maltotetraose in the cytosol. 4-α-glucanotransferase (EC 2.4.1.25), encoded by F48F7.1. proteins: R06A4.8
- 3 H2O + maltotetraose → 4 alpha-D-Glucose in the cytosol. alpha-glucosidase (EC 3.2.1.20), encoded by (R05F9.12) or (D2096.3). proteins: R05F9.12, D2096.3
- UDPglucose + glycogenin → UDP + glucosyl-glycogenin in the nucleus. Glycogenin glucosyltransferase (EC 2.4.1.186), encoded by F56B6.4. proteins: MONOMER909-839
- UDPglucose + glucosyl-glycogenin → (1,4-alpha-D-glucosyl)n-glucosyl glucogenin + UDP in the nucleus. RXN_7667_n (EC 2.4.1.186), encoded by F56B6.4. proteins: MONOMER909-839
- UDPglucose + glycogenin → UDP + glucosyl-glycogenin in the cytosol. Glycogenin glucosyltransferase (EC 2.4.1.186), encoded by (F56B6.4) or (T25E12.5). proteins: MONOMER909-839, T25E12.5
- UDPglucose + glucosyl-glycogenin → UDP + (1,4-alpha-D-glucosyl)n-glucosyl glucogenin in the cytosol. RXN_7667_c (EC 2.4.1.186), encoded by (F56B6.4) or (T25E12.5). proteins: MONOMER909-839, T25E12.5
- 3 UDPglucose + (1,4-alpha-D-glucosyl)n-glucosyl glucogenin → 3 H+ + 3 UDP + glucosylated glycogenins 1 in the cytosol. glycogen synthase (ggn -> glygn1), encoded by Y46G5A.31.
- glucosylated glycogenins 1 → glucosylated glycogenins 2 in the cytosol. 1,4-alpha-glucan branching enzyme (glygn1 -> glygn2), encoded by T04A8.7.
- glucosylated glycogenins 2 → glycogen in the cytosol. 1,4-alpha-glucan branching enzyme (glygn2 -> glygn3) (EC 2.4.1.18), encoded by Y46G5A.31.
- Phosphate + glycogen → D-Glucose 1-phosphate + limit dextrin in the cytosol. glycogen phosphorylase (EC 2.4.1.1), encoded by T22F3.3. proteins: MONOMER909-1650
- limit dextrin → limit dextrin with short branches in the cytosol. 4-α-glucanotransferase (EC 2.4.1.25), encoded by F48F7.1. proteins: R06A4.8
- H2O + limit dextrin with short branches → D-Glucose + debranched limit dextrin in the cytosol. Amylo-1,6-glucosidase (EC 3.2.1.33), encoded by F48F7.1. proteins: R06A4.8
- Phosphate + debranched limit dextrin → D-Glucose 1-phosphate in the cytosol. maltodextrin phosphorylase (EC 2.4.1.1), encoded by T22F3.3. proteins: MONOMER909-1650
- glycogen → maltotetraose in the cytosol. RXN3O_4038_c (EC 3.2.1.33), encoded by F48F7.1. proteins: R06A4.8
- Phosphate + debranched limit dextrin → D-Glucose 1-phosphate in the mitochondrion. maltodextrin phosphorylase (EC 2.4.1.1), encoded by T22F3.3. proteins: MONOMER909-1650

Genes: T22F3.3, F48F7.1, R05F9.12, D2096.3, F56B6.4, T25E12.5, Y46G5A.31, T04A8.7